119602.564 (emmamglass/PATHGENN): Inositol phosphate metabolism
Organism: Streptococcus dysgalactiae subsp. equisimilis
4 reactions and 4 genes.
The model file names no subsystems; reactions are grouped by the subsystem or pathway that their identifiers have in BiGG, VMH, KEGG or MetaCyc, so a group may be only a fragment of its pathway.
The model names genes by KEGG entries, such as sds:SDEG_0482. These are probably homologs, not this organism's own genes.

reaction | equation | compartment | EC | gene rule | PMID
scyllo-inositol:NADP+ oxidoreductase | scyllo-Inositol + NADP ⇌ 2-Inosose + NADPH + H+ | cytosol | 1.1.1.-, 1.1.1.371 | sds:SDEG_0482 or cbae:COR50_07885 | -
1D-myo-Inositol 1-phosphate phosphohydrolase | Inositol 1-phosphate + H2O → L-Inositol + Phosphate | cytosol | 3.1.3.25 | sda:GGS_1022 | -
1D-myo-Inositol 4-phosphate phosphohydrolase | Inositol 4-phosphate + H2O → Phosphate + L-Inositol | cytosol | 3.1.3.25 | sda:GGS_1022 | -
D-Chiro-Inositol:Nad+ Oxidoreductase | (+)-chiro-inositol + NAD ⇌ (2R,3R,4S,5S,6R)-2,3,4,5,6-pentahydroxycyclohexanone + NADH + H+ | cytosol | 1.1.1.18, 1.1.1.369 | mauu:NCTC10437_03750 | -